One subsystem of AGORA2 Enterococcus faecalis B1921, a genome-scale metabolic model of Enterococcus faecalis B1921, version 2.01: 7 reactions and 11 genes.

- H2O + Lactose -> D-Galactose + D-glucose in the cytosol. b-galactosidase (EC 3.2.1.23), encoded by SO7_RS11785.
- ATP + D-Galactose -> ADP + D-galactopyranose 1-phosphate + H+ in the cytosol. Galactokinase (EC 2.7.1.6), encoded by SO7_RS08550.
- D-galactopyranose 1-phosphate + H+ + UTP <-> Diphosphate + UDP-D-galactose(2-) in the cytosol. Galactose-1-Phosphate Uridylyltransferase (EC 2.7.7.10, 2.7.7.64), encoded by SO7_RS15305 or SO7_RS08560.
- UDPglucose <-> UDP-D-galactose(2-) in the cytosol. UDPglucose 4-Epimerase (EC 5.1.3.2), encoded by SO7_RS06340 or SO7_RS15310 or SO7_RS12950 or SO7_RS08555.
- D-galactopyranose 1-phosphate + UDPglucose <-> D-Glucose 1-phosphate + UDP-D-galactose(2-) in the cytosol. UDPglucose-Hexose-1-Phosphate Uridylyltransferase (EC 2.7.7.12), no gene assigned.
- D-Glucose 1-phosphate + H+ + UTP <-> Diphosphate + UDPglucose in the cytosol. UTP-Glucose-1-Phosphate Uridylyltransferase (EC 2.7.7.9), encoded by SO7_RS11495.
- D-Tagatose 1,6-biphosphate <-> Dihydroxyacetone phosphate + Glyceraldehyde 3-phosphate in the cytosol. Tagatose-bisphosphate aldolase (EC 4.1.2.40), encoded by SO7_RS06610 or SO7_RS11795.

Subsystem: Galactose metabolism